Pathway: ABC transporters - Brucella anthropi ATCC 49188
KEGG pathway oan02010
Organism: Brucella anthropi ATCC 49188 (Prokaryotes > Bacteria > Alphaproteobacteria > Brucella)
Projected from a reference pathway through KEGG orthologs, so not all of it need apply to this organism.
Class: Environmental Information Processing > Membrane transport

Interactions and regulation (reference wiring, genes placed by orthology):
- Key: -> activation, -| inhibition, => induced expression, =| repressed expression, --- binding, -+- dissociation, ..> indirect effect, -/- lost interaction, ... state change.
- Sulfate/Thiosulfate is linked to the complex of Oant_0123 [cysA] + Oant_0122 [cysW]/Oant_1856 [cysW] + Oant_0121 [cysU]/Oant_1855 [cysU] + Oant_1854 [cysP] (relation type not given)
- Orthophosphate is linked to the complex of Oant_0768 [pstB] + Oant_0769 [pstA] + Oant_0770 [pstC] + Oant_0771 [pstS] (relation type not given)
- Orthophosphoric monoester is linked to the complex of Oant_2187 [phnC] + Oant_2184 [phnE]/Oant_2185 [phnE] + Oant_2186 [phnD] (relation type not given)
- Lipopolysaccharide is linked to the complex of Oant_2739 [wzt] + Oant_2740 [wzm] (relation type not given)
- Taurine is linked to the complex of Oant_3506 [tauB] + Oant_3505 [tauC] + Oant_3507 [tauA] (relation type not given)
- Alkanesulfonate is linked to the complex of Oant_3513 [ssuB]/Oant_3591 [ssuB] + Oant_3514 [ssuC]/Oant_3590 [ssuC] + Oant_3512 [ssuA]/Oant_3589 [ssuA] (relation type not given)
- 4-Amino-5-hydroxymethyl-2-methylpyrimidine/N-Formyl-4-amino-5-aminomethyl-2-methylpyrimidine is linked to the complex of Oant_0278 [thiX] + Oant_0280 [thiY] (relation type not given)
- Octopine/Nopaline is linked to the complex of Oant_3521 [occP] + Oant_3519 [occQ] + Oant_3520 [occM] + Oant_3522 [occT] (relation type not given)
- Spermidine/Putrescine is linked to the complex of Oant_2803 [potA]/Oant_4853 [potA] + Oant_2804 [potB]/Oant_4851 [potB] + Oant_2805 [potC]/Oant_4850 [potC] + Oant_2802 [potD]/Oant_4852 [potD] (relation type not given)
- Thiamine is linked to the complex of Oant_1140 [thiQ] + Oant_1141 [thiP] + Oant_1142 [thiB] (relation type not given)
- Fe3+ is linked to the complex of Oant_1465 [afuC] group (Oant_1465 [afuC], Oant_2834 [afuC], Oant_3825 [afuC], Oant_3843 [afuC]) + Oant_1464 [afuB] group (Oant_1464 [afuB], Oant_2832 [afuB], Oant_3823 [afuB], Oant_3844 [afuB]) + Oant_1463 [afuA]/Oant_2833 [afuA]/Oant_3824 [afuA] (relation type not given)
- Molybdate is linked to the complex of Oant_4252 [modC] + Oant_4253 [modB] + Oant_4254 [modA] (relation type not given)
- L-Cystine is linked to the complex of Oant_3810 [tcyC] + Oant_3809 [tcyB] + Oant_3808 [tcyA] (relation type not given)
- L-Amino acid is linked to the complex of Oant_2554 [aapP]/Oant_4510 [aapP] + Oant_2555 [aapM] + Oant_2556 [aapQ] + Oant_1406 [aapJ]/Oant_2557 [aapJ]/Oant_4484 [aapJ] (relation type not given)
- Lipoprotein is linked to the complex of Oant_2403 [lolD] + Oant_2404 [lolC_E_F] (relation type not given)
- Putrescine is linked to the complex of Oant_3925 [potI] + Oant_3927 [potG] + Oant_3928 [potF] + Oant_3926 [potH] (relation type not given)
- Lipopolysaccharide is linked to the complex of Oant_0169 [lptB] + Oant_2602 [lptG] + Oant_2601 [lptF] (relation type not given)
- Heme is linked to the complex of Oant_0106 [ccmA] + Oant_0107 [ccmB] + Oant_0108 [ccmC] (relation type not given)
- Maltose/Maltodextrin is linked to Oant_2943 [malK] group (Oant_2943 [malK], Oant_3550 [malK], Oant_3851 [malK], Oant_0312 [msmX], Oant_0351 [msmX], Oant_0364 [msmX], Oant_0640 [msmX], Oant_1669 [msmX], Oant_2481 [msmX], Oant_3457 [msmX], Oant_3814 [msmX], Oant_3893 [msmX]) (relation type not given)
- Betaine/Choline/L-Proline is linked to the complex of Oant_1587 [proV]/Oant_3889 [proV] + Oant_1588 [proW]/Oant_3888 [proW] + Oant_1589 [proX] group (Oant_1589 [proX], Oant_2920 [proX], Oant_3324 [proX], Oant_3887 [proX]) (relation type not given)
- Betaine/Choline/L-Proline is linked to the complex of Oant_0297 [opuA] + Oant_0296 [opuBD]/Oant_0298 [opuBD] + Oant_0299 [opuC] (relation type not given)
- Galactose oligosaccharide/Cyclomaltodextrin/Maltodextrin is linked to Oant_2943 [malK] group (relation type not given)
- L-Valine/L-Leucine/L-Isoleucine is linked to the complex of Oant_1115 [livF] group (Oant_1115 [livF], Oant_1400 [livF], Oant_3734 [livF], Oant_4002 [livF], Oant_4397 [livF], Oant_4420 [livF], Oant_4486 [livF]) + Oant_4488 [livG] group (Oant_4488 [livG], Oant_1114 [livG], Oant_1401 [livG], Oant_3733 [livG], Oant_4001 [livG], Oant_4398 [livG], Oant_4421 [livG]) + Oant_1113 [livM] group (Oant_1113 [livM], Oant_1398 [livM], Oant_3732 [livM], Oant_4000 [livM], Oant_4399 [livM], Oant_4422 [livM]) + Oant_1112 [livH] group (Oant_1112 [livH], Oant_1399 [livH], Oant_3731 [livH], Oant_3999 [livH], Oant_4400 [livH], Oant_4423 [livH], Oant_4485 [livH]) + Oant_0042 [livK] group (Oant_0042 [livK], Oant_1117 [livK], Oant_1118 [livK], Oant_1402 [livK], Oant_1892 [livK], Oant_3730 [livK], Oant_3998 [livK], Oant_4395 [livK], Oant_4401 [livK], Oant_4424 [livK], Oant_4487 [livK]) (relation type not given)
- Melibiose/Raffinose/Isomaltotriose is linked to the complex of Oant_0312 [msmX] group (Oant_0312 [msmX], Oant_0351 [msmX], Oant_0364 [msmX], Oant_0640 [msmX], Oant_1669 [msmX], Oant_2481 [msmX], Oant_3457 [msmX], Oant_3814 [msmX], Oant_3893 [msmX]) + Oant_3548 [msmG] + Oant_3547 [msmF] + Oant_3546 [msmE] (relation type not given)
- Mannitol/D-Sorbitol is linked to the complex of Oant_2943 [malK] group + Oant_3852 [smoG] + Oant_3853 [smoF] + Oant_3854 [smoE] (relation type not given)
- D-Methionine is linked to the complex of Oant_1395 [metN]/Oant_3791 [metN] + Oant_1394 [metI]/Oant_3790 [metI] + Oant_0737 [metQ]/Oant_1396 [metQ]/Oant_3792 [metQ] (relation type not given)
- Sucrose/Maltose/alpha,alpha-Trehalose is linked to Oant_0312 [msmX] group (relation type not given)
- Oligopeptide is linked to the complex of Oant_3602 [oppF] + Oant_3601 [oppC] + Oant_3600 [oppB] + Oant_3596 [oppA]/Oant_3598 [oppA]/Oant_3599 [oppA] (relation type not given)
- Dipeptide/Heme/5-Aminolevulinate is linked to the complex of Oant_1586 [dppF] + Oant_1585 [dppD] + Oant_1584 [dppC] + Oant_1583 [dppB] + Oant_1582 [dppA]/Oant_4405 [dppA] (relation type not given)
- alpha,alpha-Trehalose/Maltose is linked to the complex of Oant_2943 [malK]/Oant_3550 [malK]/Oant_3851 [malK] + Oant_2942 [thuG] + Oant_2941 [thuF] + Oant_2940 [thuE] (relation type not given)
- Glutathione is linked to the complex of Oant_0625 [gsiA] + Oant_0628 [gsiD] + Oant_0627 [gsiC] + Oant_0626 [gsiB] (relation type not given)
- Cellobiose is linked to Oant_0312 [msmX] group (relation type not given)
- alpha-1,5-L-Arabinobiose/alpha-1,5-L-Arabinotriose/alpha-1,5-L-Arabinotetraose is linked to Oant_0312 [msmX] group (relation type not given)
- Chitobiose is linked to Oant_0312 [msmX] group (relation type not given)
- Phospholipid is linked to the complex of Oant_2108 [mlaF] + Oant_2107 [mlaE] + Oant_2109 [mlaD] (relation type not given)
- Coelichelin/Fe-enterobactin is linked to the complex of Oant_4084 [fepB]/Oant_2827 [fagD] + Oant_2826 [fepD]/Oant_4083 [fepD] + Oant_2824 [fepC]/Oant_4085 [fepC] + Oant_2825 [fepG]/Oant_4082 [fepG] (relation type not given)
- Fe(III)hydroxamate is linked to the complex of Oant_2777 [fhuD] + Oant_2778 [fhuB] + Oant_3476 [fhuC] (relation type not given)
- D-Glucose/D-Mannose is linked to the complex of Oant_0312 [msmX] group + Oant_3456 [gtsC]/Oant_3815 [gtsC] + Oant_3455 [gtsB]/Oant_3816 [gtsB] + Oant_3454 [gtsA]/Oant_3817 [gtsA] (relation type not given)
- Adenosine/Inosine/Uridine is linked to the complex of Oant_3310 [bmpA]/Oant_3629 [bmpA]/Oant_4441 [bmpA] + Oant_3306 [nupC]/Oant_3630 [nupC]/Oant_4444 [nupC] + Oant_3308 [nupA]/Oant_3632 [nupA]/Oant_4442 [nupA] + Oant_3307 [nupB]/Oant_3631 [nupB]/Oant_4443 [nupB] (relation type not given)
- Zinc cation is linked to the complex of Oant_4177 [znuC] + Oant_4178 [znuB] + Oant_4176 [znuA] (relation type not given)
- Fe2+/Manganese is linked to the complex of Oant_3699 [sitB] + Oant_3701 [sitD] + Oant_3700 [sitC] + Oant_3698 [sitA] (relation type not given)
- D-Xylose is linked to the complex of Oant_2813 [xylG]/Oant_3415 [xylG] + Oant_2814 [xylH]/Oant_3416 [xylH] + Oant_2812 [xylF]/Oant_3414 [xylF] (relation type not given)
- AI-2/D-Ribose/D-Xylose is linked to the complex of Oant_0291 [rbsA] group (Oant_0291 [rbsA], Oant_2808 [rbsA], Oant_3073 [rbsA], Oant_3347 [rbsA], Oant_3406 [rbsA], Oant_3910 [rbsA]) + Oant_0290 [rbsC] group (Oant_0290 [rbsC], Oant_2809 [rbsC], Oant_3074 [rbsC], Oant_3346 [rbsC], Oant_3407 [rbsC], Oant_3911 [rbsC], Oant_3912 [rbsC]) + Oant_0292 [rbsB] group (Oant_0292 [rbsB], Oant_2807 [rbsB], Oant_3072 [rbsB], Oant_3345 [rbsB], Oant_3408 [rbsB], Oant_3909 [rbsB]) (relation type not given)
- D-Galactofuranose is linked to the complex of Oant_1418 [ytfQ] + Oant_1417 [ytfR] + Oant_1415 [ytfT]/Oant_1416 [ytfT] (relation type not given)
- Biotin is linked to Oant_0693 [bioY]/Oant_1198 [bioY] (relation type not given)
- D-Fructose is linked to the complex of Oant_0071 [frcA] + Oant_0070 [frcC] + Oant_0069 [frcB] (relation type not given)
- D-Rhamnose is linked to the complex of Oant_3569 [rhaT] + Oant_3567 [rhaQ] + Oant_3568 [rhaP] + Oant_3570 [rhaS] (relation type not given)
- Erythritol is linked to the complex of Oant_2913 [eryE]/Oant_3062 [eryE] + Oant_2914 [eryF]/Oant_3061 [eryF] + Oant_2915 [eryG]/Oant_3064 [eryG] (relation type not given)
- Xylitol is linked to the complex of Oant_4065 [xltA] + Oant_4066 [xltB] + Oant_4067 [xltC] (relation type not given)
- Biotin is linked to Oant_0693 [bioY]/Oant_1198 [bioY] (relation type not given)
- sn-Glycerol 3-phosphate is linked to the complex of Oant_3753 [ugpC] + Oant_3752 [ugpE] + Oant_3751 [ugpA] + Oant_3750 [ugpB] (relation type not given)
- Glycerol is linked to the complex of Oant_3977 [glpS] + Oant_3980 [glpQ] + Oant_3979 [glpP] + Oant_3982 [glpV] + Oant_3978 [glpT] (relation type not given)

Genes:
- Oant_1854: sulfate ABC transporter, periplasmic sulfate-binding protein [K02048]
- Oant_0120: sulfate ABC transporter, periplasmic sulfate-binding protein [K23163]
- Oant_0121: sulfate ABC transporter, inner membrane subunit CysT [K02046]
- Oant_1855: sulfate ABC transporter, inner membrane subunit CysT [K02046]
- Oant_0122: sulfate ABC transporter, inner membrane subunit CysW [K02047]
- Oant_1856: sulfate ABC transporter, inner membrane subunit CysW [K02047]
- Oant_0123: sulfate ABC transporter, ATPase subunit [K02045; EC 7.3.2.3]
- Oant_3507: taurine ABC transporter, periplasmic binding protein [K15551]
- Oant_3505: binding-protein-dependent transport systems inner membrane component [K15552]
- Oant_3506: ABC transporter related [K10831; EC 7.6.2.7]
- Oant_3512: NMT1/THI5 like domain protein [K15553]
- Oant_3589: NMT1/THI5 like domain protein [K15553]
- Oant_3514: binding-protein-dependent transport systems inner membrane component [K15554]
- Oant_3590: binding-protein-dependent transport systems inner membrane component [K15554]
- Oant_3513: ABC transporter related [K15555; EC 7.6.2.14]
- Oant_3591: ABC transporter related [K15555; EC 7.6.2.14]
- Oant_0280: NMT1/THI5 like domain protein [K15598]
- Oant_0278: binding-protein-dependent transport systems inner membrane component [K15599]
- Oant_4254: molybdenum ABC transporter, periplasmic molybdate-binding protein [K02020]
- Oant_4253: molybdate ABC transporter, inner membrane subunit [K02018]
- Oant_4252: molybdate ABC transporter, ATPase subunit [K02017; EC 7.3.2.5]
- Oant_1463: extracellular solute-binding protein family 1 [K02012]
- Oant_2833: extracellular solute-binding protein family 1 [K02012]
- Oant_3824: extracellular solute-binding protein family 1 [K02012]
- Oant_1464: binding-protein-dependent transport systems inner membrane component [K02011]
- Oant_2832: binding-protein-dependent transport systems inner membrane component [K02011]
- Oant_3823: binding-protein-dependent transport systems inner membrane component [K02011]
- Oant_3844: binding-protein-dependent transport systems inner membrane component [K02011]
- Oant_1465: ABC transporter related [K02010; EC 7.2.2.7]
- Oant_2834: ABC transporter related [K02010; EC 7.2.2.7]
- Oant_3825: ABC transporter related [K02010; EC 7.2.2.7]
- Oant_3843: ABC transporter related [K02010; EC 7.2.2.7]
- Oant_1142: thiamine ABC transporter, periplasmic binding protein [K02064]
- Oant_1141: thiamine ABC transporter, inner membrane subunit [K02063]
- Oant_1140: ABC transporter, ATPase subunit, ThiQ subfamily [K02062; EC 7.6.2.15]
- Oant_2802: extracellular solute-binding protein family 1 [K11069]
- Oant_4852: extracellular solute-binding protein family 1 [K11069]
- Oant_2805: Ornithine carbamoyltransferase [K11070]
- Oant_4850: binding-protein-dependent transport systems inner membrane component [K11070]
- Oant_2804: binding-protein-dependent transport systems inner membrane component [K11071]
- Oant_4851: binding-protein-dependent transport systems inner membrane component [K11071]
- Oant_2803: spermidine/putrescine ABC transporter ATPase subunit [K11072; EC 7.6.2.11]
- Oant_4853: spermidine/putrescine ABC transporter ATPase subunit [K11072; EC 7.6.2.11]
- Oant_3928: extracellular solute-binding protein family 1 [K11073]
- Oant_3925: Ornithine carbamoyltransferase [K11074]
- Oant_3926: binding-protein-dependent transport systems inner membrane component [K11075]
- Oant_3927: spermidine/putrescine ABC transporter ATPase subunit [K11076; EC 7.6.2.16]
- Oant_1589: Substrate-binding region of ABC-type glycine betaine transport system [K02002]
- Oant_2920: Substrate-binding region of ABC-type glycine betaine transport system [K02002]
- Oant_3324: Substrate-binding region of ABC-type glycine betaine transport system [K02002]
- Oant_3887: Substrate-binding region of ABC-type glycine betaine transport system [K02002]
- Oant_1588: binding-protein-dependent transport systems inner membrane component [K02001]
- Oant_3888: binding-protein-dependent transport systems inner membrane component [K02001]
- Oant_1587: ABC transporter related [K02000; EC 7.6.2.9]
- Oant_3889: glycine betaine/L-proline ABC transporter, ATPase subunit [K02000; EC 7.6.2.9]
- Oant_0299: Substrate-binding region of ABC-type glycine betaine transport system [K05845]
- Oant_0296: binding-protein-dependent transport systems inner membrane component [K05846]
- Oant_0298: binding-protein-dependent transport systems inner membrane component [K05846]
- Oant_0297: ABC transporter related [K05847; EC 7.6.2.9]
- Oant_2943: ABC transporter related [K10111; EC 7.5.2.-]
- Oant_3550: ABC transporter related [K10111; EC 7.5.2.-]
- Oant_3851: ABC transporter related [K10111; EC 7.5.2.-]
- Oant_0312: ABC transporter related [K10112; EC 7.5.2.-]
- Oant_0351: ABC transporter related [K10112; EC 7.5.2.-]
- Oant_0364: ABC transporter related [K10112; EC 7.5.2.-]
- Oant_0640: ABC transporter related [K10112; EC 7.5.2.-]
- Oant_1669: ABC transporter related [K10112; EC 7.5.2.-]
- Oant_2481: ABC transporter related [K10112; EC 7.5.2.-]
- Oant_3457: ABC transporter related [K10112; EC 7.5.2.-]
- Oant_3814: ABC transporter related [K10112; EC 7.5.2.-]
- Oant_3893: ABC transporter related [K10112; EC 7.5.2.-]
- Oant_3546: extracellular solute-binding protein family 1 [K10117]
- Oant_3547: binding-protein-dependent transport systems inner membrane component [K10118]
- Oant_3548: binding-protein-dependent transport systems inner membrane component [K10119]
- Oant_3854: extracellular solute-binding protein family 1 [K10227]
- Oant_3853: binding-protein-dependent transport systems inner membrane component [K10228]
- Oant_3852: binding-protein-dependent transport systems inner membrane component [K10229]
- Oant_2940: extracellular solute-binding protein family 1 [K10236]
- Oant_2941: binding-protein-dependent transport systems inner membrane component [K10237]
- Oant_2942: binding-protein-dependent transport systems inner membrane component [K10238]
- Oant_1424: sugar ABC transporter, periplasmic sugar-binding protein [K10546]
- Oant_1426: Monosaccharide-transporting ATPase [K10547]
- Oant_1425: ABC transporter related [K10548; EC 7.5.2.-]
- Oant_2109: Mammalian cell entry related domain protein [K02067]
- Oant_2107: protein of unknown function DUF140 [K02066]
- Oant_2108: ABC transporter related [K02065]
- Oant_3310: basic membrane lipoprotein [K07335]
- Oant_3629: basic membrane lipoprotein [K07335]
- Oant_4441: basic membrane lipoprotein [K07335]
- Oant_3307: inner-membrane translocator [K23535]
- Oant_3631: inner-membrane translocator [K23535]
- Oant_4443: inner-membrane translocator [K23535]
- Oant_3306: inner-membrane translocator [K23536]
- Oant_3630: inner-membrane translocator [K23536]
- Oant_4444: inner-membrane translocator [K23536]
- Oant_3308: ABC transporter related [K23537]
- Oant_3632: ABC transporter related [K23537]
- Oant_4442: ABC transporter related [K23537]
- Oant_3454: extracellular solute-binding protein family 1 [K17315]
- Oant_3817: extracellular solute-binding protein family 1 [K17315]
- Oant_3455: binding-protein-dependent transport systems inner membrane component [K17316]
- Oant_3816: binding-protein-dependent transport systems inner membrane component [K17316]
- Oant_3456: binding-protein-dependent transport systems inner membrane component [K17317]
- Oant_3815: binding-protein-dependent transport systems inner membrane component [K17317]
- Oant_0292: Monosaccharide-transporting ATPase [K10439]
- Oant_2807: Monosaccharide-transporting ATPase [K10439]
- Oant_3072: putative ABC transporter periplasmic sugar-binding protein [K10439]
- Oant_3345: periplasmic binding protein/LacI transcriptional regulator [K10439]
- Oant_3408: ribose ABC transporter, periplasmic D-ribose-binding protein [K10439]
- Oant_3909: putative simple sugar transport system substrate-binding protein [K10439]
- Oant_0290: Monosaccharide-transporting ATPase [K10440]
- Oant_2809: Monosaccharide-transporting ATPase [K10440]
- Oant_3074: Monosaccharide-transporting ATPase [K10440]
- Oant_3346: Monosaccharide-transporting ATPase [K10440]
- Oant_3407: Monosaccharide-transporting ATPase [K10440]
- Oant_3911: inner-membrane translocator [K10440]
- Oant_3912: inner-membrane translocator [K10440]
- Oant_0291: ABC transporter related [K10441; EC 7.5.2.7]
- Oant_2808: ABC transporter related [K10441; EC 7.5.2.7]
- Oant_3073: ABC transporter related [K10441; EC 7.5.2.7]
- Oant_3347: ABC transporter related [K10441; EC 7.5.2.7]
- Oant_3406: ABC transporter related [K10441; EC 7.5.2.7]
- Oant_3910: ABC transporter related [K10441; EC 7.5.2.7]
- Oant_1418: periplasmic binding protein/LacI transcriptional regulator [K23508]
- Oant_1415: Monosaccharide-transporting ATPase [K23509]
- Oant_1416: Monosaccharide-transporting ATPase [K23509]
- Oant_1417: ABC transporter related [K10820; EC 7.5.2.9]
- Oant_2812: periplasmic binding protein/LacI transcriptional regulator [K10543]
- Oant_3414: D-xylose ABC transporter, periplasmic substrate-binding protein [K10543]
- Oant_2814: inner-membrane translocator [K10544]
- Oant_3416: Monosaccharide-transporting ATPase [K10544]
- Oant_2813: ABC transporter related [K10545; EC 7.5.2.10]
- Oant_3415: D-xylose ABC transporter, ATPase subunit [K10545; EC 7.5.2.10]
- Oant_0069: periplasmic binding protein/LacI transcriptional regulator [K10552]
- Oant_0070: Monosaccharide-transporting ATPase [K10553]
- Oant_0071: ABC transporter related [K10554]
- Oant_3570: rhamnose ABC transporter, periplasmic rhamnose-binding protein [K10559]
- Oant_3568: Monosaccharide-transporting ATPase [K10560]
- Oant_3567: Monosaccharide-transporting ATPase [K10561]
- Oant_3569: ABC transporter related [K10562; EC 7.5.2.-]
- Oant_2915: periplasmic binding protein/LacI transcriptional regulator [K17202]
- Oant_3064: periplasmic binding protein/LacI transcriptional regulator [K17202]
- Oant_2914: Monosaccharide-transporting ATPase [K17203]
- Oant_3061: Monosaccharide-transporting ATPase [K17203]
- Oant_2913: ABC transporter related [K17204]
- Oant_3062: ABC transporter related [K17204]
- Oant_4067: periplasmic binding protein/LacI transcriptional regulator [K17205]
- Oant_4066: Monosaccharide-transporting ATPase [K17206]
- Oant_4065: ABC transporter related [K17207]
- Oant_3982: extracellular solute-binding protein family 1 [K17321]
- Oant_3979: binding-protein-dependent transport systems inner membrane component [K17322]
- Oant_3980: binding-protein-dependent transport systems inner membrane component [K17323]
- Oant_3977: ABC transporter related [K17324]
- Oant_3978: ABC transporter related [K17325]
- Oant_3750: extracellular solute-binding protein family 1 [K05813]
- Oant_3751: binding-protein-dependent transport systems inner membrane component [K05814]
- Oant_3752: binding-protein-dependent transport systems inner membrane component [K05815]
- Oant_3753: ABC transporter related [K05816; EC 7.6.2.10]
- Oant_0771: phosphate ABC transporter, phosphate-binding protein [K02040]
- Oant_0770: phosphate ABC transporter, inner membrane subunit PstC [K02037]
- Oant_0769: phosphate ABC transporter, inner membrane subunit PstA [K02038]
- Oant_0768: phosphate ABC transporter, ATPase subunit [K02036; EC 7.3.2.1]
- Oant_2186: phosphonate ABC transporter, periplasmic phosphonate-binding protein [K02044]
- Oant_2184: phosphonate ABC transporter, inner membrane subunit [K02042]
- Oant_2185: phosphonate ABC transporter, inner membrane subunit [K02042]
- Oant_2187: phosphonate ABC transporter, ATPase subunit [K02041; EC 7.3.2.2]
- Oant_3522: extracellular solute-binding protein family 3 [K10018]
- Oant_3520: polar amino acid ABC transporter, inner membrane subunit [K10019]
- Oant_3519: polar amino acid ABC transporter, inner membrane subunit [K10020]
- Oant_3521: ABC transporter related [K10021; EC 7.4.2.1]
- Oant_1406: extracellular solute-binding protein family 3 [K09969]
- Oant_2557: cationic amino acid ABC transporter, periplasmic binding protein [K09969]
- Oant_4484: extracellular solute-binding protein family 3 [K09969]
- Oant_2556: polar amino acid ABC transporter, inner membrane subunit [K09970]
- Oant_2555: polar amino acid ABC transporter, inner membrane subunit [K09971]
- Oant_2554: ABC transporter related [K09972; EC 7.4.2.1]
- Oant_4510: ABC transporter related [K09972; EC 7.4.2.1]
- Oant_3808: extracellular solute-binding protein family 3 [K02424]
- Oant_3809: polar amino acid ABC transporter, inner membrane subunit [K10009]
- Oant_3810: ABC transporter related [K10010; EC 7.4.2.1]
- Oant_0042: Extracellular ligand-binding receptor [K01999]
- Oant_1117: Extracellular ligand-binding receptor [K01999]
- Oant_1118: Extracellular ligand-binding receptor [K01999]
- Oant_1402: branched-chain amino acid ABC transporter, periplasmic amino acid-binding protein [K01999]
- Oant_1892: Extracellular ligand-binding receptor [K01999]
- Oant_3730: Extracellular ligand-binding receptor [K01999]
- Oant_3998: Extracellular ligand-binding receptor [K01999]
- Oant_4395: Extracellular ligand-binding receptor [K01999]
- Oant_4401: extracellular ligand-binding receptor [K01999]
- Oant_4424: branched-chain amino acid ABC transporter, periplasmic substrate-binding protein [K01999]
- Oant_4487: Extracellular ligand-binding receptor [K01999]
- Oant_1112: inner-membrane translocator [K01997]
- Oant_1399: inner-membrane translocator [K01997]
- Oant_3731: inner-membrane translocator [K01997]
- Oant_3999: inner-membrane translocator [K01997]
- Oant_4400: inner-membrane translocator [K01997]
- Oant_4423: inner-membrane translocator [K01997]
- Oant_4485: inner-membrane translocator [K01997]
- Oant_1113: inner-membrane translocator [K01998]
- Oant_1398: inner-membrane translocator [K01998]
- Oant_3732: inner-membrane translocator [K01998]
- Oant_4000: inner-membrane translocator [K01998]
- Oant_4399: inner-membrane translocator [K01998]
- Oant_4422: inner-membrane translocator [K01998]
- Oant_4488: ABC transporter related [K01995]
- Oant_1114: ABC transporter related [K01995]
- Oant_1401: ABC transporter related [K01995]
- Oant_3733: ABC transporter related [K01995]
- Oant_4001: ABC transporter related [K01995]
- Oant_4398: ABC transporter related [K01995]
- Oant_4421: ABC transporter related [K01995]
- Oant_1115: ABC transporter related [K01996]
- Oant_1400: ABC transporter related [K01996]
- Oant_3734: ABC transporter related [K01996]
- Oant_4002: ABC transporter related [K01996]
- Oant_4397: ABC transporter related [K01996]
- Oant_4420: ABC transporter related [K01996]
- Oant_4486: ABC transporter related [K01996]
- Oant_0737: lipoprotein, YaeC family [K02073]
- Oant_1396: lipoprotein, YaeC family [K02073]
- Oant_3792: lipoprotein, YaeC family [K02073]
- Oant_1394: binding-protein-dependent transport systems inner membrane component [K02072]
- Oant_3790: binding-protein-dependent transport systems inner membrane component [K02072]
- Oant_1395: ABC transporter related [K02071]
- Oant_3791: ABC transporter related [K02071]
- Oant_3596: extracellular solute-binding protein family 5 [K15580]
- Oant_3598: extracellular solute-binding protein family 5 [K15580]
- Oant_3599: extracellular solute-binding protein family 5 [K15580]
- Oant_3600: Alkaline phosphatase [K15581]
- Oant_3601: binding-protein-dependent transport systems inner membrane component [K15582]
- Oant_3602: ABC transporter related [K10823, K15583]
- Oant_1582: extracellular solute-binding protein family 5 [K12368]
- Oant_4405: extracellular solute-binding protein family 5 [K12368]
- Oant_1583: Alkaline phosphatase [K12369]
- Oant_1584: binding-protein-dependent transport systems inner membrane component [K12370]
- Oant_1585: ABC transporter related [K12371]
- Oant_1586: ABC transporter related [K12372]
- Oant_0626: extracellular solute-binding protein family 5 [K13889]
- Oant_0627: binding-protein-dependent transport systems inner membrane component [K13890]
- Oant_0628: binding-protein-dependent transport systems inner membrane component [K13891]
- Oant_0625: oligopeptide/dipeptide ABC transporter, ATPase subunit [K13892]
- Oant_0014: extracellular solute-binding protein family 5 [K13893]
- Oant_0015: extracellular solute-binding protein family 5 [K13893]
- Oant_0013: binding-protein-dependent transport systems inner membrane component [K13894]
- Oant_0012: binding-protein-dependent transport systems inner membrane component [K13895]
- Oant_0011: ABC transporter related [K13896]
- Oant_4084: periplasmic binding protein [K23185]
- Oant_2827: periplasmic binding protein [K25286]
- Oant_2826: transport system permease protein [K23186]
- Oant_4083: transport system permease protein [K23186]
- Oant_2825: transport system permease protein [K23187]
- Oant_4082: transport system permease protein [K23187]
- Oant_2824: ABC transporter related [K23188; EC 7.2.2.17, 7.2.2.-]
- Oant_4085: ABC transporter related [K23188; EC 7.2.2.17, 7.2.2.-]
- Oant_2777: periplasmic binding protein [K23227]
- Oant_2778: transport system permease protein [K23228]
- Oant_3476: ABC transporter related [K10829; EC 7.2.2.16]
- Oant_4176: periplasmic solute binding protein [K09815]
- Oant_4178: ABC-3 protein [K09816]
- Oant_4177: ABC transporter related [K09817; EC 7.2.2.20]
- Oant_3698: periplasmic solute binding protein [K11604]
- Oant_3700: ABC-3 protein [K11605]
- Oant_3701: ABC-3 protein [K11606]
- Oant_3699: ABC transporter related [K11607]
- Oant_0693: BioY protein [K03523]
- Oant_1198: BioY protein [K03523]
- Oant_2740: ABC-2 type transporter [K09690]
- Oant_2739: ABC transporter related [K09691; EC 7.5.2.14]
- Oant_2404: lipoprotein releasing system, transmembrane protein, LolC/E family [K09808]
- Oant_2403: ABC transporter related [K09810; EC 7.6.2.-]
- Oant_0109: Heme exporter protein D (CcmD) [K02196]
- Oant_0108: heme exporter protein CcmC [K02195]
- Oant_0107: heme exporter protein CcmB [K02194]
- Oant_0106: heme exporter protein CcmA [K02193; EC 7.6.2.5]
- Oant_2601: permease YjgP/YjgQ family protein [K07091]
- Oant_2602: permease YjgP/YjgQ family protein [K11720]
- Oant_0169: ABC transporter related [K06861; EC 7.5.2.5]
- Oant_4343: NosY, nitrous-oxide reductase, NosY component [K19341]
- Oant_4344: ABC transporter related [K19340]
- Oant_0985: protein of unknown function DUF214 [K09811]
- Oant_0984: cell division ATP-binding protein FtsE [K09812]
- Oant_1331: ABC transporter related [K11085; EC 7.5.2.6]
- Oant_2167: ABC transporter related [K13409]
- Oant_0555: ABC transporter related [K24821]
- Oant_0881: ABC transporter related [K18893]
- Oant_1621: ABC transporter related [K18893]
- Oant_1622: ABC transporter related [K18893]
- Oant_3437: type I secretion system ATPase [K12536]
- Oant_3974: type I secretion system ATPase [K12536]
- Oant_3540: ABC transporter CydDC cysteine exporter (CydDC-E) family permease/ATP-binding protein CydC [K16012]
- Oant_3539: ABC transporter CydDC cysteine exporter (CydDC-E) family permease/ATP-binding protein CydD [K16013]
- Oant_1258: ABC transporter related [K05685; EC 7.6.2.-]
- Oant_3558: ABC transporter related [K05685; EC 7.6.2.-]
- Oant_1678: ABC transporter domain protein [K02471]
